One subsystem of Serinicoccus-marinus (paromita98/RECONSTRUCTION-OF-GENOME-SCALE-METABOLIC-MODEL), a genome-scale metabolic model of Serinicoccus marinus: 3 reactions and 1 gene.

reaction | equation | compartment | EC | gene rule | PMID
rxn04674 | S-Adenosyl-L-methionine + Demethylphylloquinone -> H+ + S-Adenosyl-homocysteine + Vitamin K1 | cytosol | 2.1.1.163 | NZ_CP043808_1_2619404_2618721 | -
S-adenosylmethione:2-demthylmenaquinole methyltransferase (menaquinone 8) | S-Adenosyl-L-methionine + 2-Demethylmenaquinol 8 -> H+ + S-Adenosyl-homocysteine + Menaquinol 8 | cytosol | 2.1.1.163 | NZ_CP043808_1_2619404_2618721 | -
RXN-9220 | S-Adenosyl-L-methionine + 2-[(2E,6E,10E,14E,18E)-3,7,11,15,19,23-hexamethyltetracosa-2,6,10,14,18,22-hexaen-1-yl]naphthalene-1,4-diol -> H+ + S-Adenosyl-homocysteine + Menaquinol6 | cytosol | 2.1.1.163 | NZ_CP043808_1_2619404_2618721 | -

Subsystem: menaquinol-6 biosynthesis